One subsystem of Mycobacterium_SEED_model (GalanVE/MeIA_2025_Bioinformatica), a genome-scale metabolic model of an organism or community that the file does not name: 3 reactions and 3 genes.
The model file names no subsystems; reactions are grouped by the subsystem or pathway that their identifiers have in BiGG, VMH, KEGG or MetaCyc, so a group may be only a fragment of its pathway.

1. ATP:D-fructose-6-phosphate 1-phosphotransferase, EC 2.7.1.11
   ATP + D-fructose-6-phosphate ⇌ ADP + H+ + D-fructose-1,6-bisphosphate  (cytosol_0)
   Genes: fig|6666666.1447716.peg.3392

2. D-Fructose-1,6-bisphosphate 1-phosphohydrolase, EC 3.1.3.11
   H2O + D-fructose-1,6-bisphosphate → Phosphate + D-fructose-6-phosphate  (cytosol_0)
   Genes: fig|6666666.1447716.peg.1268

3. D fructose 1 6 bisphosphate D glyceraldehyde 3 phosphate lyase glycerone phosphate forming, EC 4.1.2.13
   D-fructose-1,6-bisphosphate ⇌ Glycerone-phosphate + Glyceraldehyde3-phosphate  (cytosol_0)
   Genes: fig|6666666.1447716.peg.4327

Subsystem: Methane metabolism